One subsystem of . (ModelSEED/MicrobiomeNotebooks), a genome-scale metabolic model of Parabacteroides distasonis ATCC 8503: 6 reactions and 7 genes.
The model file names no subsystems; reactions are grouped by the subsystem or pathway that their identifiers have in BiGG, VMH, KEGG or MetaCyc, so a group may be only a fragment of its pathway.

1. Propanoyl-CoA:carbon-dioxide ligase (ADP-forming), EC 6.4.1.3
   ATP + Propionyl-CoA + H2CO3 => ADP + Phosphate + H+ + D-methylmalonyl-CoA  (cytosol)
   Genes: (MGNFBC_00385 or MGNFBC_03375) and MGNFBC_00390

2. Methylmalonyl-CoA epimerase, EC 5.1.99.1
   L-methylmalonyl-CoA <=> D-methylmalonyl-CoA  (cytosol)
   Genes: MGNFBC_00855

3. L-Isoleucine:2-oxoglutarate aminotransferase, EC 2.6.1.42
   2-Oxoglutarate + L-Isoleucine <=> L-Glutamate + 3MOP  (cytosol)
   Genes: MGNFBC_09295

4. L-Valine:2-oxoglutarate aminotransferase, EC 2.6.1.42, 2.6.1.6
   2-Oxoglutarate + L-Valine <=> L-Glutamate + 3-Methyl-2-oxobutanoate  (cytosol)
   Genes: MGNFBC_09295

5. L-Leucine:2-oxoglutarate aminotransferase, EC 2.6.1.42, 2.6.1.6, 2.6.1.67
   2-Oxoglutarate + L-Leucine <=> L-Glutamate + 4MOP  (cytosol)
   Genes: MGNFBC_09295

6. (R)-Methylmalonyl-CoA CoA-carbonylmutase, EC 5.4.99.2
   Succinyl-CoA => L-methylmalonyl-CoA  (cytosol)
   Genes: MGNFBC_11910 and MGNFBC_11910 and MGNFBC_11915

Subsystem: Valine, leucine and isoleucine degradation